modelPP_SOD (edkerk/pcSecYeastSpecies): Reactions with no subsystem (part 69 of 128)
Organism: Komagataella phaffii GS115
18082 reactions and 849 genes.

12197. PAS_chr2-1_0807_ERNG_NG_OSTC_complex ER N-glycosylation (PAS_chr2-1_0807_ERNG_NG_sec_OSTC_complex)
   2 (Glc)3(GlcNAc)2(Man)9(PP-Dol)1 + PAS_chr2-1_0807 → 2 Dolichyl phosphate + PAS_chr2-1_0807_G3M9  (endoplasmic reticulum)

12198. PAS_chr2-1_0807_ERNG_FLI_NG_Cwh41p_complex ER Glycan trimming I (PAS_chr2-1_0807_ERNG_FLI_NG_sec_Cwh41p_complex)
   2 H2O + PAS_chr2-1_0807_G3M9 → 2 D-Glucose + PAS_chr2-1_0807_G2M9  (endoplasmic reticulum)

12199. PAS_chr2-1_0807_ERNG_FLII_NG_Rot2p_complex ER Glycan trimming II (PAS_chr2-1_0807_ERNG_FLII_NG_sec_Rot2p_complex)
   2 H2O + PAS_chr2-1_0807_G2M9 → 2 D-Glucose + PAS_chr2-1_0807_G1M9  (endoplasmic reticulum)

12200. PAS_chr2-1_0807_ERNG_FLIII_NG_Rot2p_complex ER Glycan trimming III (PAS_chr2-1_0807_ERNG_FLIII_NG_sec_Rot2p_complex)
   2 H2O + PAS_chr2-1_0807_G1M9 → 2 D-Glucose + PAS_chr2-1_0807_M9  (endoplasmic reticulum)

12201. PAS_chr2-1_0807_ERNG_FLIV_NG_Mns1p_complex ER demanosylation I (PAS_chr2-1_0807_ERNG_FLIV_NG_sec_Mns1p_complex)
   2 H2O + PAS_chr2-1_0807_M9 → 2 D-Mannose + PAS_chr2-1_0807_M8  (endoplasmic reticulum)

12202. PAS_chr2-1_0807_M8_COPII_TransM_ERGL1B_sec_Sec12p_Sar1p_Sec23p_Sec24p_Bet1p_Bos1p_complex Pre budding complex forming for soluble proteins (PAS_chr2-1_0807_COPII_TransM_ERGL1B_sec_Sec12p_Sar1p_Sec23p_Sec24p_Bet1p_Bos1p_complex)
   H2O + GTP + PAS_chr2-1_0807_M8 → Phosphate + H+ + GDP + PAS_chr2-1_0807_M8_COP_coated  (endoplasmic reticulum)

12203. PAS_chr2-1_0807_M8_COPII_TransM_ERGL1B_sec_Sec12p_Sar1p_Shl23p_Lst1p_Bet1p_Bos1p_complex Pre budding complex forming for soluble proteins (PAS_chr2-1_0807_COPII_TransM_ERGL1B_sec_Sec12p_Sar1p_Shl23p_Lst1p_Bet1p_Bos1p_complex)
   H2O + GTP + PAS_chr2-1_0807_M8 → Phosphate + H+ + GDP + PAS_chr2-1_0807_M8_COP_coated  (endoplasmic reticulum)

12204. PAS chr2-1 0807 M9 ERAD misfold sec Kar2p complex (PAS_chr2-1_0807_misfold_ERAD_sec_Kar2p_complex)
   41 ATP + 41 H2O + PAS_chr2-1_0807_M9 → 41 ADP + 41 Phosphate + 41 H+ + PAS_chr2-1_0807_M9_misf  (endoplasmic reticulum)

12205. PAS chr2-1 0807 M9 ERAD2B (PAS_chr2-1_0807_ERAD2B)
   PAS_chr2-1_0807_M9_misf → PAS_chr2-1_0807_M9_misf_G1  (endoplasmic reticulum)

12206. PAS_chr2-1_0807_M9_ER demanosylation_s_ERAD3A_sec_Mns1p_complex (PAS_chr2-1_0807_ERAD3A_sec_Mns1p_complex)
   2 H2O + PAS_chr2-1_0807_M9_misf_G1 → 2 D-Mannose + PAS_chr2-1_0807_M9_misf_G2  (endoplasmic reticulum)

12207. PAS_chr2-1_0807_M9_ERNG_FL_NG_Htm1p_Pdi1P complex ER demanosylation (PAS_chr2-1_0807_ERAD4A_sec_Mnl1p_Pdi1p_complex)
   2 H2O + PAS_chr2-1_0807_M9_misf_G2 → 2 D-Mannose + PAS_chr2-1_0807_M9_misf_G3  (endoplasmic reticulum)

12208. PAS chr2-1 0807 M9 GPImisfoldII (PAS_chr2-1_0807_ERAD5B)
   PAS_chr2-1_0807_M9_misf_G3 → PAS_chr2-1_0807_M9_misf_G4  (endoplasmic reticulum)

12209. PAS_chr2-1_0807_M9_Survaliancecplx formation of misfoled protein_Yos9p_Hrd3p_Hrd1p_Usa1p_Der1p (PAS_chr2-1_0807_ERADL_sec_Ubc6p_Ubc7p_Yos9p_Hrd1p_Hrd3p_Der1p_Usa1p_complex)
   PAS_chr2-1_0807_M9_misf_G4 → PAS_chr2-1_0807_M9_misf_G5  (endoplasmic reticulum)

12210. PAS chr2-1 0807 M9 cycle accumulation (PAS_chr2-1_0807_cycle_accumulation)
   PAS_chr2-1_0807_M9_misf → PAS_chr2-1_0807_M9_misf2  (endoplasmic reticulum)

12211. PAS chr2-1 0807 M9 cycle accumulation sec acc kar2p complex (PAS_chr2-1_0807_cycle_accumulation_sec_acc_Kar2p_complex)
   410 ATP + 410 H2O + PAS_chr2-1_0807_M9_misf2 → 410 ADP + 410 Phosphate + 410 H+ + PAS_chr2-1_0807_M9_misfolding_acc  (endoplasmic reticulum)

12212. PAS_chr2-1_0850_Post_translation_PSTA_sec_RAC_complex
   PAS_chr2-1_0850_peptide → PAS_chr2-1_0850_translocate_1  (cytoplasm)

12213. PAS_chr2-1_0850_Post_translation_PSTA_sec_Ssa1_Ydj1_Snl1_complex
   H2O + ATP + PAS_chr2-1_0850_translocate_1 → H+ + Phosphate + ADP + PAS_chr2-1_0850_translocate_2  (cytoplasm)

12214. PAS_chr2-1_0850_Post_translation_PSTA_sec_SEC61SEC63C_complex
   PAS_chr2-1_0850_translocate_2 → PAS_chr2-1_0850_translocate_3  (cytoplasm)

12215. PAS_chr2-1_0870 folding into c (PAS_chr2-1_0870_folding_c)
   PAS_chr2-1_0870_peptide → PAS_chr2-1_0870_folding  (cytoplasm)

12216. PAS_chr2-1_0870 Misfolding (PAS_chr2-1_0870_misfold_c)
   PAS_chr2-1_0870_folding → PAS_chr2-1_0870_misfolding  (cytoplasm)

12217. PAS_chr2-1_0870 Misfolding (PAS_chr2-1_0870_degradation_misfolding_c)
   PAS_chr2-1_0870_misfolding → PAS_chr2-1_0870_subunit  (cytoplasm)

12218. r_PAS_chr2-1_0870_subunit_degradation
   843 H2O + 843 ATP + PAS_chr2-1_0870_subunit → 843 H+ + 843 Phosphate + 28 L-Glutamine + 50 L-Glutamate + 843 ADP + 10 L-Methionine + 59 L-Serine + 20 L-Alanine + 45 L-Aspartate + 29 Glycine + 47 L-Asparagine + 32 L-Arginine + 7 L-Tryptophan + 27 L-Phenylalanine + 48 L-Lysine + 28 L-Tyrosine + 37 L-Threonine + 7 L-Cysteine + 74 L-Leucine + 16 L-Histidine + 28 L-Valine + 23 L-Proline + 35 L-Isoleucine  (cytoplasm)

12219. PAS_chr2-1_0871 folding into c (PAS_chr2-1_0871_folding_c)
   PAS_chr2-1_0871_peptide → PAS_chr2-1_0871_folding  (cytoplasm)

12220. PAS_chr2-1_0871 Misfolding (PAS_chr2-1_0871_misfold_c)
   PAS_chr2-1_0871_folding → PAS_chr2-1_0871_misfolding  (cytoplasm)

12221. PAS_chr2-1_0871 Misfolding (PAS_chr2-1_0871_degradation_misfolding_c)
   PAS_chr2-1_0871_misfolding → PAS_chr2-1_0871_subunit  (cytoplasm)

12222. r_PAS_chr2-1_0871_subunit_degradation
   691 H2O + 691 ATP + PAS_chr2-1_0871_subunit → 691 H+ + 691 Phosphate + 22 L-Glutamine + 35 L-Glutamate + 691 ADP + 10 L-Methionine + 41 L-Serine + 31 L-Alanine + 65 L-Aspartate + 31 Glycine + 28 L-Asparagine + 19 L-Arginine + 5 L-Tryptophan + 12 L-Phenylalanine + 37 L-Lysine + 6 L-Tyrosine + 33 L-Threonine + 4 L-Cysteine + 43 L-Leucine + 11 L-Histidine + 32 L-Valine + 32 L-Proline + 36 L-Isoleucine  (cytoplasm)

12223. PAS_chr2-1_0878_Post_translation_PSTA_sec_RAC_complex
   PAS_chr2-1_0878_peptide → PAS_chr2-1_0878_translocate_1  (cytoplasm)

12224. PAS_chr2-1_0878_Post_translation_PSTA_sec_Ssa1_Ydj1_Snl1_complex
   H2O + ATP + PAS_chr2-1_0878_translocate_1 → H+ + Phosphate + ADP + PAS_chr2-1_0878_translocate_2  (cytoplasm)

12225. PAS_chr2-1_0878_Post_translation_PSTA_sec_SEC61SEC63C_complex
   PAS_chr2-1_0878_translocate_2 → PAS_chr2-1_0878_translocate_3  (cytoplasm)

12226. PAS_chr2-1_0878_ERNG_NG_OSTC_complex ER N-glycosylation (PAS_chr2-1_0878_ERNG_NG_sec_OSTC_complex)
   2 (Glc)3(GlcNAc)2(Man)9(PP-Dol)1 + PAS_chr2-1_0878 → 2 Dolichyl phosphate + PAS_chr2-1_0878_G3M9  (endoplasmic reticulum)

12227. PAS_chr2-1_0878_ERNG_FLI_NG_Cwh41p_complex ER Glycan trimming I (PAS_chr2-1_0878_ERNG_FLI_NG_sec_Cwh41p_complex)
   2 H2O + PAS_chr2-1_0878_G3M9 → 2 D-Glucose + PAS_chr2-1_0878_G2M9  (endoplasmic reticulum)

12228. PAS_chr2-1_0878_ERNG_FLII_NG_Rot2p_complex ER Glycan trimming II (PAS_chr2-1_0878_ERNG_FLII_NG_sec_Rot2p_complex)
   2 H2O + PAS_chr2-1_0878_G2M9 → 2 D-Glucose + PAS_chr2-1_0878_G1M9  (endoplasmic reticulum)

12229. PAS_chr2-1_0878_ERNG_FLIII_NG_Rot2p_complex ER Glycan trimming III (PAS_chr2-1_0878_ERNG_FLIII_NG_sec_Rot2p_complex)
   2 H2O + PAS_chr2-1_0878_G1M9 → 2 D-Glucose + PAS_chr2-1_0878_M9  (endoplasmic reticulum)

12230. PAS_chr2-1_0878_ERNG_FLIV_NG_Mns1p_complex ER demanosylation I (PAS_chr2-1_0878_ERNG_FLIV_NG_sec_Mns1p_complex)
   2 H2O + PAS_chr2-1_0878_M9 → 2 D-Mannose + PAS_chr2-1_0878_M8  (endoplasmic reticulum)

12231. PAS_chr2-1_0878_M8_COPII_TransM_ERGL1B_sec_Sec12p_Sar1p_Sec23p_Sec24p_Bet1p_Bos1p_complex Pre budding complex forming for soluble proteins (PAS_chr2-1_0878_COPII_TransM_ERGL1B_sec_Sec12p_Sar1p_Sec23p_Sec24p_Bet1p_Bos1p_complex)
   H2O + GTP + PAS_chr2-1_0878_M8 → Phosphate + H+ + GDP + PAS_chr2-1_0878_M8_COP_coated  (endoplasmic reticulum)

12232. PAS_chr2-1_0878_M8_COPII_TransM_ERGL1B_sec_Sec12p_Sar1p_Shl23p_Lst1p_Bet1p_Bos1p_complex Pre budding complex forming for soluble proteins (PAS_chr2-1_0878_COPII_TransM_ERGL1B_sec_Sec12p_Sar1p_Shl23p_Lst1p_Bet1p_Bos1p_complex)
   H2O + GTP + PAS_chr2-1_0878_M8 → Phosphate + H+ + GDP + PAS_chr2-1_0878_M8_COP_coated  (endoplasmic reticulum)

12233. PAS chr2-1 0878 M9 ERAD misfold sec Kar2p complex (PAS_chr2-1_0878_misfold_ERAD_sec_Kar2p_complex)
   16 ATP + 16 H2O + PAS_chr2-1_0878_M9 → 16 ADP + 16 Phosphate + 16 H+ + PAS_chr2-1_0878_M9_misf  (endoplasmic reticulum)

12234. PAS chr2-1 0878 M9 ERAD2B (PAS_chr2-1_0878_ERAD2B)
   PAS_chr2-1_0878_M9_misf → PAS_chr2-1_0878_M9_misf_G1  (endoplasmic reticulum)

12235. PAS_chr2-1_0878_M9_ER demanosylation_s_ERAD3A_sec_Mns1p_complex (PAS_chr2-1_0878_ERAD3A_sec_Mns1p_complex)
   2 H2O + PAS_chr2-1_0878_M9_misf_G1 → 2 D-Mannose + PAS_chr2-1_0878_M9_misf_G2  (endoplasmic reticulum)

12236. PAS_chr2-1_0878_M9_ERNG_FL_NG_Htm1p_Pdi1P complex ER demanosylation (PAS_chr2-1_0878_ERAD4A_sec_Mnl1p_Pdi1p_complex)
   2 H2O + PAS_chr2-1_0878_M9_misf_G2 → 2 D-Mannose + PAS_chr2-1_0878_M9_misf_G3  (endoplasmic reticulum)

12237. PAS chr2-1 0878 M9 GPImisfoldII (PAS_chr2-1_0878_ERAD5B)
   PAS_chr2-1_0878_M9_misf_G3 → PAS_chr2-1_0878_M9_misf_G4  (endoplasmic reticulum)

12238. PAS chr2-1 0878 M9 sec Ubc6p Ubc7p Hrd1p Hrd3p Der1p complex (PAS_chr2-1_0878_ERADM_sec_Ubc6p_Ubc7p_Hrd1p_Hrd3p_Der1p_complex)
   PAS_chr2-1_0878_M9_misf_G4 → PAS_chr2-1_0878_M9_misf_G5  (endoplasmic reticulum)

12239. PAS chr2-1 0878 M9 ERADM2 sec Ubc6p Ubc7p Doa10p complex (PAS_chr2-1_0878_ERADM2_sec_Ubc6p_Ubc7p_Doa10p_complex)
   PAS_chr2-1_0878_M9_misf_G4 → PAS_chr2-1_0878_M9_misf_G5  (endoplasmic reticulum)

12240. PAS chr2-1 0878 M9 cycle accumulation (PAS_chr2-1_0878_cycle_accumulation)
   PAS_chr2-1_0878_M9_misf → PAS_chr2-1_0878_M9_misf2  (endoplasmic reticulum)

12241. PAS chr2-1 0878 M9 cycle accumulation sec acc kar2p complex (PAS_chr2-1_0878_cycle_accumulation_sec_acc_Kar2p_complex)
   160 ATP + 160 H2O + PAS_chr2-1_0878_M9_misf2 → 160 ADP + 160 Phosphate + 160 H+ + PAS_chr2-1_0878_M9_misfolding_acc  (endoplasmic reticulum)

12242. PAS_chr2-1_0885 folding into c (PAS_chr2-1_0885_folding_c)
   PAS_chr2-1_0885_peptide → PAS_chr2-1_0885_folding  (cytoplasm)

12243. PAS_chr2-1_0885 Misfolding (PAS_chr2-1_0885_misfold_c)
   PAS_chr2-1_0885_folding → PAS_chr2-1_0885_misfolding  (cytoplasm)

12244. PAS_chr2-1_0885 Misfolding (PAS_chr2-1_0885_degradation_misfolding_c)
   PAS_chr2-1_0885_misfolding → PAS_chr2-1_0885_subunit  (cytoplasm)

12245. r_PAS_chr2-1_0885_subunit_degradation
   380 H2O + 380 ATP + PAS_chr2-1_0885_subunit → 380 H+ + 380 Phosphate + 8 L-Glutamine + 23 L-Glutamate + 380 ADP + 9 L-Methionine + 18 L-Serine + 16 L-Alanine + 19 L-Aspartate + 16 Glycine + 9 L-Asparagine + 7 L-Arginine + 4 L-Tryptophan + 15 L-Phenylalanine + 23 L-Lysine + 12 L-Tyrosine + 14 L-Threonine + 5 L-Cysteine + 29 L-Leucine + 10 L-Histidine + 20 L-Valine + 16 L-Proline + 21 L-Isoleucine  (cytoplasm)

12246. PAS_chr2-2_0009_Post_translation_PSTA_sec_RAC_complex
   PAS_chr2-2_0009_peptide → PAS_chr2-2_0009_translocate_1  (cytoplasm)

12247. PAS_chr2-2_0009_Post_translation_PSTA_sec_Ssa1_Ydj1_Snl1_complex
   H2O + ATP + PAS_chr2-2_0009_translocate_1 → H+ + Phosphate + ADP + PAS_chr2-2_0009_translocate_2  (cytoplasm)

12248. PAS_chr2-2_0009_Post_translation_PSTA_sec_SEC61SEC63C_complex
   PAS_chr2-2_0009_translocate_2 → PAS_chr2-2_0009_translocate_3  (cytoplasm)

12249. PAS_chr2-2_0017_Post_translation_PSTA_sec_RAC_complex
   PAS_chr2-2_0017_peptide → PAS_chr2-2_0017_translocate_1  (cytoplasm)

12250. PAS_chr2-2_0017_Post_translation_PSTA_sec_Ssa1_Ydj1_Snl1_complex
   H2O + ATP + PAS_chr2-2_0017_translocate_1 → H+ + Phosphate + ADP + PAS_chr2-2_0017_translocate_2  (cytoplasm)

12251. PAS_chr2-2_0017_Post_translation_PSTA_sec_SEC61SEC63C_complex
   PAS_chr2-2_0017_translocate_2 → PAS_chr2-2_0017_translocate_3  (cytoplasm)

12252. PAS_chr2-2_0017_ERNG_NG_OSTC_complex ER N-glycosylation (PAS_chr2-2_0017_ERNG_NG_sec_OSTC_complex)
   4 (Glc)3(GlcNAc)2(Man)9(PP-Dol)1 + PAS_chr2-2_0017 → 4 Dolichyl phosphate + PAS_chr2-2_0017_G3M9  (endoplasmic reticulum)

12253. PAS_chr2-2_0017_ERNG_FLI_NG_Cwh41p_complex ER Glycan trimming I (PAS_chr2-2_0017_ERNG_FLI_NG_sec_Cwh41p_complex)
   4 H2O + PAS_chr2-2_0017_G3M9 → 4 D-Glucose + PAS_chr2-2_0017_G2M9  (endoplasmic reticulum)

12254. PAS_chr2-2_0017_ERNG_FLII_NG_Rot2p_complex ER Glycan trimming II (PAS_chr2-2_0017_ERNG_FLII_NG_sec_Rot2p_complex)
   4 H2O + PAS_chr2-2_0017_G2M9 → 4 D-Glucose + PAS_chr2-2_0017_G1M9  (endoplasmic reticulum)

12255. PAS_chr2-2_0017_ERNG_FLIII_NG_Rot2p_complex ER Glycan trimming III (PAS_chr2-2_0017_ERNG_FLIII_NG_sec_Rot2p_complex)
   4 H2O + PAS_chr2-2_0017_G1M9 → 4 D-Glucose + PAS_chr2-2_0017_M9  (endoplasmic reticulum)

12256. PAS_chr2-2_0017_ERNG_FLIV_NG_Mns1p_complex ER demanosylation I (PAS_chr2-2_0017_ERNG_FLIV_NG_sec_Mns1p_complex)
   4 H2O + PAS_chr2-2_0017_M9 → 4 D-Mannose + PAS_chr2-2_0017_M8  (endoplasmic reticulum)

12257. PAS_chr2-2_0017_M8_COPII_TransM_ERGL1B_sec_Sec12p_Sar1p_Sec23p_Sec24p_Bet1p_Bos1p_complex Pre budding complex forming for soluble proteins (PAS_chr2-2_0017_COPII_TransM_ERGL1B_sec_Sec12p_Sar1p_Sec23p_Sec24p_Bet1p_Bos1p_complex)
   H2O + GTP + PAS_chr2-2_0017_M8 → Phosphate + H+ + GDP + PAS_chr2-2_0017_M8_COP_coated  (endoplasmic reticulum)

12258. PAS_chr2-2_0017_M8_COPII_TransM_ERGL1B_sec_Sec12p_Sar1p_Shl23p_Lst1p_Bet1p_Bos1p_complex Pre budding complex forming for soluble proteins (PAS_chr2-2_0017_COPII_TransM_ERGL1B_sec_Sec12p_Sar1p_Shl23p_Lst1p_Bet1p_Bos1p_complex)
   H2O + GTP + PAS_chr2-2_0017_M8 → Phosphate + H+ + GDP + PAS_chr2-2_0017_M8_COP_coated  (endoplasmic reticulum)

12259. PAS chr2-2 0017 M9 ERAD misfold sec Kar2p complex (PAS_chr2-2_0017_misfold_ERAD_sec_Kar2p_complex)
   16 ATP + 16 H2O + PAS_chr2-2_0017_M9 → 16 ADP + 16 Phosphate + 16 H+ + PAS_chr2-2_0017_M9_misf  (endoplasmic reticulum)

12260. PAS chr2-2 0017 M9 ERAD2B (PAS_chr2-2_0017_ERAD2B)
   PAS_chr2-2_0017_M9_misf → PAS_chr2-2_0017_M9_misf_G1  (endoplasmic reticulum)

12261. PAS_chr2-2_0017_M9_ER demanosylation_s_ERAD3A_sec_Mns1p_complex (PAS_chr2-2_0017_ERAD3A_sec_Mns1p_complex)
   4 H2O + PAS_chr2-2_0017_M9_misf_G1 → 4 D-Mannose + PAS_chr2-2_0017_M9_misf_G2  (endoplasmic reticulum)

12262. PAS_chr2-2_0017_M9_ERNG_FL_NG_Htm1p_Pdi1P complex ER demanosylation (PAS_chr2-2_0017_ERAD4A_sec_Mnl1p_Pdi1p_complex)
   4 H2O + PAS_chr2-2_0017_M9_misf_G2 → 4 D-Mannose + PAS_chr2-2_0017_M9_misf_G3  (endoplasmic reticulum)

12263. PAS chr2-2 0017 M9 GPImisfoldII (PAS_chr2-2_0017_ERAD5B)
   PAS_chr2-2_0017_M9_misf_G3 → PAS_chr2-2_0017_M9_misf_G4  (endoplasmic reticulum)

12264. PAS_chr2-2_0017_M9_Survaliancecplx formation of misfoled protein_Yos9p_Hrd3p_Hrd1p_Usa1p_Der1p (PAS_chr2-2_0017_ERADL_sec_Ubc6p_Ubc7p_Yos9p_Hrd1p_Hrd3p_Der1p_Usa1p_complex)
   PAS_chr2-2_0017_M9_misf_G4 → PAS_chr2-2_0017_M9_misf_G5  (endoplasmic reticulum)

12265. PAS chr2-2 0017 M9 cycle accumulation (PAS_chr2-2_0017_cycle_accumulation)
   PAS_chr2-2_0017_M9_misf → PAS_chr2-2_0017_M9_misf2  (endoplasmic reticulum)

12266. PAS chr2-2 0017 M9 cycle accumulation sec acc kar2p complex (PAS_chr2-2_0017_cycle_accumulation_sec_acc_Kar2p_complex)
   160 ATP + 160 H2O + PAS_chr2-2_0017_M9_misf2 → 160 ADP + 160 Phosphate + 160 H+ + PAS_chr2-2_0017_M9_misfolding_acc  (endoplasmic reticulum)

12267. PAS_chr2-2_0021_Post_translation_PSTA_sec_RAC_complex
   PAS_chr2-2_0021_peptide → PAS_chr2-2_0021_translocate_1  (cytoplasm)

12268. PAS_chr2-2_0021_Post_translation_PSTA_sec_Ssa1_Ydj1_Snl1_complex
   H2O + ATP + PAS_chr2-2_0021_translocate_1 → H+ + Phosphate + ADP + PAS_chr2-2_0021_translocate_2  (cytoplasm)

12269. PAS_chr2-2_0021_Post_translation_PSTA_sec_SEC61SEC63C_complex
   PAS_chr2-2_0021_translocate_2 → PAS_chr2-2_0021_translocate_3  (cytoplasm)

12270. PAS_chr2-2_0024 folding into c (PAS_chr2-2_0024_folding_c)
   PAS_chr2-2_0024_peptide → PAS_chr2-2_0024_folding  (cytoplasm)

12271. PAS_chr2-2_0024 Misfolding (PAS_chr2-2_0024_misfold_c)
   PAS_chr2-2_0024_folding → PAS_chr2-2_0024_misfolding  (cytoplasm)

12272. PAS_chr2-2_0024 Misfolding (PAS_chr2-2_0024_degradation_misfolding_c)
   PAS_chr2-2_0024_misfolding → PAS_chr2-2_0024_subunit  (cytoplasm)

12273. r_PAS_chr2-2_0024_subunit_degradation
   1526 H2O + 1526 ATP + PAS_chr2-2_0024_subunit → 1526 H+ + 1526 Phosphate + 39 L-Glutamine + 84 L-Glutamate + 1526 ADP + 33 L-Methionine + 66 L-Serine + 112 L-Alanine + 67 L-Aspartate + 86 Glycine + 47 L-Asparagine + 62 L-Arginine + 8 L-Tryptophan + 42 L-Phenylalanine + 65 L-Lysine + 36 L-Tyrosine + 62 L-Threonine + 11 L-Cysteine + 95 L-Leucine + 27 L-Histidine + 96 L-Valine + 58 L-Proline + 79 L-Isoleucine  (cytoplasm)

12274. PAS_chr2-2_0034 folding into c (PAS_chr2-2_0034_folding_c)
   PAS_chr2-2_0034_peptide → PAS_chr2-2_0034_folding  (cytoplasm)

12275. PAS_chr2-2_0034 Misfolding (PAS_chr2-2_0034_misfold_c)
   PAS_chr2-2_0034_folding → PAS_chr2-2_0034_misfolding  (cytoplasm)

12276. PAS_chr2-2_0034 Misfolding (PAS_chr2-2_0034_degradation_misfolding_c)
   PAS_chr2-2_0034_misfolding → PAS_chr2-2_0034_subunit  (cytoplasm)

12277. r_PAS_chr2-2_0034_subunit_degradation
   386 H2O + 386 ATP + PAS_chr2-2_0034_subunit → 386 H+ + 386 Phosphate + 8 L-Glutamine + 18 L-Glutamate + 386 ADP + 6 L-Methionine + 20 L-Serine + 27 L-Alanine + 18 L-Aspartate + 25 Glycine + 9 L-Asparagine + 11 L-Arginine + 2 L-Tryptophan + 12 L-Phenylalanine + 21 L-Lysine + 10 L-Tyrosine + 18 L-Threonine + 3 L-Cysteine + 37 L-Leucine + 5 L-Histidine + 24 L-Valine + 13 L-Proline + 11 L-Isoleucine  (cytoplasm)

12278. PAS_chr2-2_0035_Post_translation_PSTA_sec_RAC_complex
   PAS_chr2-2_0035_peptide → PAS_chr2-2_0035_translocate_1  (cytoplasm)

12279. PAS_chr2-2_0035_Post_translation_PSTA_sec_Ssa1_Ydj1_Snl1_complex
   H2O + ATP + PAS_chr2-2_0035_translocate_1 → H+ + Phosphate + ADP + PAS_chr2-2_0035_translocate_2  (cytoplasm)

12280. PAS_chr2-2_0035_Post_translation_PSTA_sec_SEC61SEC63C_complex
   PAS_chr2-2_0035_translocate_2 → PAS_chr2-2_0035_translocate_3  (cytoplasm)

12281. PAS_chr2-2_0036_Post_translation_PSTA_sec_RAC_complex
   PAS_chr2-2_0036_peptide → PAS_chr2-2_0036_translocate_1  (cytoplasm)

12282. PAS_chr2-2_0036_Post_translation_PSTA_sec_Ssa1_Ydj1_Snl1_complex
   H2O + ATP + PAS_chr2-2_0036_translocate_1 → H+ + Phosphate + ADP + PAS_chr2-2_0036_translocate_2  (cytoplasm)

12283. PAS_chr2-2_0036_Post_translation_PSTA_sec_SEC61SEC63C_complex
   PAS_chr2-2_0036_translocate_2 → PAS_chr2-2_0036_translocate_3  (cytoplasm)

12284. PAS_chr2-2_0036_ERNG_NG_OSTC_complex ER N-glycosylation (PAS_chr2-2_0036_ERNG_NG_sec_OSTC_complex)
   (Glc)3(GlcNAc)2(Man)9(PP-Dol)1 + PAS_chr2-2_0036 → Dolichyl phosphate + PAS_chr2-2_0036_G3M9  (endoplasmic reticulum)

12285. PAS_chr2-2_0036_ERNG_FLI_NG_Cwh41p_complex ER Glycan trimming I (PAS_chr2-2_0036_ERNG_FLI_NG_sec_Cwh41p_complex)
   H2O + PAS_chr2-2_0036_G3M9 → D-Glucose + PAS_chr2-2_0036_G2M9  (endoplasmic reticulum)

12286. PAS_chr2-2_0036_ERNG_FLII_NG_Rot2p_complex ER Glycan trimming II (PAS_chr2-2_0036_ERNG_FLII_NG_sec_Rot2p_complex)
   H2O + PAS_chr2-2_0036_G2M9 → D-Glucose + PAS_chr2-2_0036_G1M9  (endoplasmic reticulum)

12287. PAS_chr2-2_0036_ERNG_FLIII_NG_Rot2p_complex ER Glycan trimming III (PAS_chr2-2_0036_ERNG_FLIII_NG_sec_Rot2p_complex)
   H2O + PAS_chr2-2_0036_G1M9 → D-Glucose + PAS_chr2-2_0036_M9  (endoplasmic reticulum)

12288. PAS_chr2-2_0036_ERNG_FLIV_NG_Mns1p_complex ER demanosylation I (PAS_chr2-2_0036_ERNG_FLIV_NG_sec_Mns1p_complex)
   H2O + PAS_chr2-2_0036_M9 → D-Mannose + PAS_chr2-2_0036_M8  (endoplasmic reticulum)

12289. PAS_chr2-2_0036_M8_COPII_TransM_ERGL1B_sec_Sec12p_Sar1p_Sec23p_Sec24p_Bet1p_Bos1p_complex Pre budding complex forming for soluble proteins (PAS_chr2-2_0036_COPII_TransM_ERGL1B_sec_Sec12p_Sar1p_Sec23p_Sec24p_Bet1p_Bos1p_complex)
   H2O + GTP + PAS_chr2-2_0036_M8 → Phosphate + H+ + GDP + PAS_chr2-2_0036_M8_COP_coated  (endoplasmic reticulum)

12290. PAS_chr2-2_0036_M8_COPII_TransM_ERGL1B_sec_Sec12p_Sar1p_Shl23p_Lst1p_Bet1p_Bos1p_complex Pre budding complex forming for soluble proteins (PAS_chr2-2_0036_COPII_TransM_ERGL1B_sec_Sec12p_Sar1p_Shl23p_Lst1p_Bet1p_Bos1p_complex)
   H2O + GTP + PAS_chr2-2_0036_M8 → Phosphate + H+ + GDP + PAS_chr2-2_0036_M8_COP_coated  (endoplasmic reticulum)

12291. PAS chr2-2 0036 M9 ERAD misfold sec Kar2p complex (PAS_chr2-2_0036_misfold_ERAD_sec_Kar2p_complex)
   15 ATP + 15 H2O + PAS_chr2-2_0036_M9 → 15 ADP + 15 Phosphate + 15 H+ + PAS_chr2-2_0036_M9_misf  (endoplasmic reticulum)

12292. PAS chr2-2 0036 M9 ERAD2B (PAS_chr2-2_0036_ERAD2B)
   PAS_chr2-2_0036_M9_misf → PAS_chr2-2_0036_M9_misf_G1  (endoplasmic reticulum)

12293. PAS_chr2-2_0036_M9_ER demanosylation_s_ERAD3A_sec_Mns1p_complex (PAS_chr2-2_0036_ERAD3A_sec_Mns1p_complex)
   H2O + PAS_chr2-2_0036_M9_misf_G1 → D-Mannose + PAS_chr2-2_0036_M9_misf_G2  (endoplasmic reticulum)

12294. PAS_chr2-2_0036_M9_ERNG_FL_NG_Htm1p_Pdi1P complex ER demanosylation (PAS_chr2-2_0036_ERAD4A_sec_Mnl1p_Pdi1p_complex)
   H2O + PAS_chr2-2_0036_M9_misf_G2 → D-Mannose + PAS_chr2-2_0036_M9_misf_G3  (endoplasmic reticulum)

12295. PAS chr2-2 0036 M9 GPImisfoldII (PAS_chr2-2_0036_ERAD5B)
   PAS_chr2-2_0036_M9_misf_G3 → PAS_chr2-2_0036_M9_misf_G4  (endoplasmic reticulum)

12296. PAS chr2-2 0036 M9 sec Ubc6p Ubc7p Hrd1p Hrd3p Der1p complex (PAS_chr2-2_0036_ERADM_sec_Ubc6p_Ubc7p_Hrd1p_Hrd3p_Der1p_complex)
   PAS_chr2-2_0036_M9_misf_G4 → PAS_chr2-2_0036_M9_misf_G5  (endoplasmic reticulum)

12297. PAS chr2-2 0036 M9 ERADM2 sec Ubc6p Ubc7p Doa10p complex (PAS_chr2-2_0036_ERADM2_sec_Ubc6p_Ubc7p_Doa10p_complex)
   PAS_chr2-2_0036_M9_misf_G4 → PAS_chr2-2_0036_M9_misf_G5  (endoplasmic reticulum)

12298. PAS chr2-2 0036 M9 cycle accumulation (PAS_chr2-2_0036_cycle_accumulation)
   PAS_chr2-2_0036_M9_misf → PAS_chr2-2_0036_M9_misf2  (endoplasmic reticulum)

12299. PAS chr2-2 0036 M9 cycle accumulation sec acc kar2p complex (PAS_chr2-2_0036_cycle_accumulation_sec_acc_Kar2p_complex)
   150 ATP + 150 H2O + PAS_chr2-2_0036_M9_misf2 → 150 ADP + 150 Phosphate + 150 H+ + PAS_chr2-2_0036_M9_misfolding_acc  (endoplasmic reticulum)

12300. PAS_chr2-2_0039_Post_translation_PSTA_sec_RAC_complex
   PAS_chr2-2_0039_peptide → PAS_chr2-2_0039_translocate_1  (cytoplasm)

12301. PAS_chr2-2_0039_Post_translation_PSTA_sec_Ssa1_Ydj1_Snl1_complex
   H2O + ATP + PAS_chr2-2_0039_translocate_1 → H+ + Phosphate + ADP + PAS_chr2-2_0039_translocate_2  (cytoplasm)

12302. PAS_chr2-2_0039_Post_translation_PSTA_sec_SEC61SEC63C_complex
   PAS_chr2-2_0039_translocate_2 → PAS_chr2-2_0039_translocate_3  (cytoplasm)

12303. PAS_chr2-2_0039_ERNG_NG_OSTC_complex ER N-glycosylation (PAS_chr2-2_0039_ERNG_NG_sec_OSTC_complex)
   (Glc)3(GlcNAc)2(Man)9(PP-Dol)1 + PAS_chr2-2_0039 → Dolichyl phosphate + PAS_chr2-2_0039_G3M9  (endoplasmic reticulum)

12304. PAS_chr2-2_0039_ERNG_FLI_NG_Cwh41p_complex ER Glycan trimming I (PAS_chr2-2_0039_ERNG_FLI_NG_sec_Cwh41p_complex)
   H2O + PAS_chr2-2_0039_G3M9 → D-Glucose + PAS_chr2-2_0039_G2M9  (endoplasmic reticulum)

12305. PAS_chr2-2_0039_ERNG_FLII_NG_Rot2p_complex ER Glycan trimming II (PAS_chr2-2_0039_ERNG_FLII_NG_sec_Rot2p_complex)
   H2O + PAS_chr2-2_0039_G2M9 → D-Glucose + PAS_chr2-2_0039_G1M9  (endoplasmic reticulum)

12306. PAS_chr2-2_0039_ERNG_FLIII_NG_Rot2p_complex ER Glycan trimming III (PAS_chr2-2_0039_ERNG_FLIII_NG_sec_Rot2p_complex)
   H2O + PAS_chr2-2_0039_G1M9 → D-Glucose + PAS_chr2-2_0039_M9  (endoplasmic reticulum)

12307. PAS_chr2-2_0039_ERNG_FLIV_NG_Mns1p_complex ER demanosylation I (PAS_chr2-2_0039_ERNG_FLIV_NG_sec_Mns1p_complex)
   H2O + PAS_chr2-2_0039_M9 → D-Mannose + PAS_chr2-2_0039_M8  (endoplasmic reticulum)

12308. PAS_chr2-2_0039_M8_COPII_TransM_ERGL1B_sec_Sec12p_Sar1p_Sec23p_Sec24p_Bet1p_Bos1p_complex Pre budding complex forming for soluble proteins (PAS_chr2-2_0039_COPII_TransM_ERGL1B_sec_Sec12p_Sar1p_Sec23p_Sec24p_Bet1p_Bos1p_complex)
   H2O + GTP + PAS_chr2-2_0039_M8 → Phosphate + H+ + GDP + PAS_chr2-2_0039_M8_COP_coated  (endoplasmic reticulum)

12309. PAS_chr2-2_0039_M8_COPII_TransM_ERGL1B_sec_Sec12p_Sar1p_Shl23p_Lst1p_Bet1p_Bos1p_complex Pre budding complex forming for soluble proteins (PAS_chr2-2_0039_COPII_TransM_ERGL1B_sec_Sec12p_Sar1p_Shl23p_Lst1p_Bet1p_Bos1p_complex)
   H2O + GTP + PAS_chr2-2_0039_M8 → Phosphate + H+ + GDP + PAS_chr2-2_0039_M8_COP_coated  (endoplasmic reticulum)

12310. PAS chr2-2 0039 M9 ERAD misfold sec Kar2p complex (PAS_chr2-2_0039_misfold_ERAD_sec_Kar2p_complex)
   14 ATP + 14 H2O + PAS_chr2-2_0039_M9 → 14 ADP + 14 Phosphate + 14 H+ + PAS_chr2-2_0039_M9_misf  (endoplasmic reticulum)

12311. PAS chr2-2 0039 M9 ERAD2B (PAS_chr2-2_0039_ERAD2B)
   PAS_chr2-2_0039_M9_misf → PAS_chr2-2_0039_M9_misf_G1  (endoplasmic reticulum)

12312. PAS_chr2-2_0039_M9_ER demanosylation_s_ERAD3A_sec_Mns1p_complex (PAS_chr2-2_0039_ERAD3A_sec_Mns1p_complex)
   H2O + PAS_chr2-2_0039_M9_misf_G1 → D-Mannose + PAS_chr2-2_0039_M9_misf_G2  (endoplasmic reticulum)

12313. PAS_chr2-2_0039_M9_ERNG_FL_NG_Htm1p_Pdi1P complex ER demanosylation (PAS_chr2-2_0039_ERAD4A_sec_Mnl1p_Pdi1p_complex)
   H2O + PAS_chr2-2_0039_M9_misf_G2 → D-Mannose + PAS_chr2-2_0039_M9_misf_G3  (endoplasmic reticulum)

12314. PAS chr2-2 0039 M9 GPImisfoldII (PAS_chr2-2_0039_ERAD5B)
   PAS_chr2-2_0039_M9_misf_G3 → PAS_chr2-2_0039_M9_misf_G4  (endoplasmic reticulum)

12315. PAS chr2-2 0039 M9 sec Ubc6p Ubc7p Hrd1p Hrd3p Der1p complex (PAS_chr2-2_0039_ERADM_sec_Ubc6p_Ubc7p_Hrd1p_Hrd3p_Der1p_complex)
   PAS_chr2-2_0039_M9_misf_G4 → PAS_chr2-2_0039_M9_misf_G5  (endoplasmic reticulum)

12316. PAS chr2-2 0039 M9 ERADM2 sec Ubc6p Ubc7p Doa10p complex (PAS_chr2-2_0039_ERADM2_sec_Ubc6p_Ubc7p_Doa10p_complex)
   PAS_chr2-2_0039_M9_misf_G4 → PAS_chr2-2_0039_M9_misf_G5  (endoplasmic reticulum)

12317. PAS chr2-2 0039 M9 cycle accumulation (PAS_chr2-2_0039_cycle_accumulation)
   PAS_chr2-2_0039_M9_misf → PAS_chr2-2_0039_M9_misf2  (endoplasmic reticulum)

12318. PAS chr2-2 0039 M9 cycle accumulation sec acc kar2p complex (PAS_chr2-2_0039_cycle_accumulation_sec_acc_Kar2p_complex)
   140 ATP + 140 H2O + PAS_chr2-2_0039_M9_misf2 → 140 ADP + 140 Phosphate + 140 H+ + PAS_chr2-2_0039_M9_misfolding_acc  (endoplasmic reticulum)

12319. PAS_chr2-2_0044_Post_translation_PSTA_sec_RAC_complex
   PAS_chr2-2_0044_peptide → PAS_chr2-2_0044_translocate_1  (cytoplasm)

12320. PAS_chr2-2_0044_Post_translation_PSTA_sec_Ssa1_Ydj1_Snl1_complex
   H2O + ATP + PAS_chr2-2_0044_translocate_1 → H+ + Phosphate + ADP + PAS_chr2-2_0044_translocate_2  (cytoplasm)

12321. PAS_chr2-2_0044_Post_translation_PSTA_sec_SEC61SEC63C_complex
   PAS_chr2-2_0044_translocate_2 → PAS_chr2-2_0044_translocate_3  (cytoplasm)

12322. PAS_chr2-2_0048_Post_translation_PSTA_sec_RAC_complex
   PAS_chr2-2_0048_peptide → PAS_chr2-2_0048_translocate_1  (cytoplasm)

12323. PAS_chr2-2_0048_Post_translation_PSTA_sec_Ssa1_Ydj1_Snl1_complex
   H2O + ATP + PAS_chr2-2_0048_translocate_1 → H+ + Phosphate + ADP + PAS_chr2-2_0048_translocate_2  (cytoplasm)

12324. PAS_chr2-2_0048_Post_translation_PSTA_sec_SEC61SEC63C_complex
   PAS_chr2-2_0048_translocate_2 → PAS_chr2-2_0048_translocate_3  (cytoplasm)

12325. PAS_chr2-2_0053 folding into c (PAS_chr2-2_0053_folding_c)
   PAS_chr2-2_0053_peptide → PAS_chr2-2_0053_folding  (cytoplasm)

12326. PAS_chr2-2_0053 Misfolding (PAS_chr2-2_0053_misfold_c)
   PAS_chr2-2_0053_folding → PAS_chr2-2_0053_misfolding  (cytoplasm)

12327. PAS_chr2-2_0053 Misfolding (PAS_chr2-2_0053_degradation_misfolding_c)
   PAS_chr2-2_0053_misfolding → PAS_chr2-2_0053_subunit  (cytoplasm)

12328. r_PAS_chr2-2_0053_subunit_degradation
   326 H2O + 326 ATP + PAS_chr2-2_0053_subunit → 326 H+ + 326 Phosphate + 10 L-Glutamine + 19 L-Glutamate + 326 ADP + 5 L-Methionine + 19 L-Serine + 9 L-Alanine + 21 L-Aspartate + 19 Glycine + 10 L-Asparagine + 12 L-Arginine + 3 L-Tryptophan + 17 L-Phenylalanine + 19 L-Lysine + 9 L-Tyrosine + 16 L-Threonine + 2 L-Cysteine + 23 L-Leucine + 4 L-Histidine + 14 L-Valine + 6 L-Proline + 15 L-Isoleucine  (cytoplasm)

12329. PAS_chr2-2_0059 folding into c (PAS_chr2-2_0059_folding_c)
   PAS_chr2-2_0059_peptide → PAS_chr2-2_0059_folding  (cytoplasm)

12330. PAS_chr2-2_0059 Misfolding (PAS_chr2-2_0059_misfold_c)
   PAS_chr2-2_0059_folding → PAS_chr2-2_0059_misfolding  (cytoplasm)

12331. PAS_chr2-2_0059 Misfolding (PAS_chr2-2_0059_degradation_misfolding_c)
   PAS_chr2-2_0059_misfolding → PAS_chr2-2_0059_subunit  (cytoplasm)

12332. r_PAS_chr2-2_0059_subunit_degradation
   197 H2O + 197 ATP + PAS_chr2-2_0059_subunit → 197 H+ + 197 Phosphate + 3 L-Glutamine + 11 L-Glutamate + 197 ADP + 4 L-Methionine + 11 L-Serine + 11 L-Alanine + 8 L-Aspartate + 12 Glycine + 5 L-Asparagine + 7 L-Arginine + 4 L-Tryptophan + 6 L-Phenylalanine + 11 L-Lysine + 5 L-Tyrosine + 8 L-Threonine + 18 L-Leucine + 2 L-Histidine + 11 L-Valine + 8 L-Proline + 8 L-Isoleucine  (cytoplasm)

12333. PAS_chr2-2_0060 folding into c (PAS_chr2-2_0060_folding_c)
   PAS_chr2-2_0060_peptide → PAS_chr2-2_0060_folding  (cytoplasm)

12334. PAS_chr2-2_0060 Misfolding (PAS_chr2-2_0060_misfold_c)
   PAS_chr2-2_0060_folding → PAS_chr2-2_0060_misfolding  (cytoplasm)

12335. PAS_chr2-2_0060 Misfolding (PAS_chr2-2_0060_degradation_misfolding_c)
   PAS_chr2-2_0060_misfolding → PAS_chr2-2_0060_subunit  (cytoplasm)

12336. r_PAS_chr2-2_0060_subunit_degradation
   1003 H2O + 1003 ATP + PAS_chr2-2_0060_subunit → 1003 H+ + 1003 Phosphate + 27 L-Glutamine + 67 L-Glutamate + 1003 ADP + 14 L-Methionine + 67 L-Serine + 38 L-Alanine + 52 L-Aspartate + 40 Glycine + 39 L-Asparagine + 53 L-Arginine + 6 L-Tryptophan + 32 L-Phenylalanine + 52 L-Lysine + 26 L-Tyrosine + 44 L-Threonine + 4 L-Cysteine + 67 L-Leucine + 15 L-Histidine + 49 L-Valine + 41 L-Proline + 40 L-Isoleucine  (cytoplasm)

12337. PAS_chr2-2_0063_Post_translation_PSTA_sec_RAC_complex
   PAS_chr2-2_0063_peptide → PAS_chr2-2_0063_translocate_1  (cytoplasm)

12338. PAS_chr2-2_0063_Post_translation_PSTA_sec_Ssa1_Ydj1_Snl1_complex
   H2O + ATP + PAS_chr2-2_0063_translocate_1 → H+ + Phosphate + ADP + PAS_chr2-2_0063_translocate_2  (cytoplasm)

12339. PAS_chr2-2_0063_Post_translation_PSTA_sec_SEC61SEC63C_complex
   PAS_chr2-2_0063_translocate_2 → PAS_chr2-2_0063_translocate_3  (cytoplasm)

12340. PAS_chr2-2_0065_Post_translation_PSTA_sec_RAC_complex
   PAS_chr2-2_0065_peptide → PAS_chr2-2_0065_translocate_1  (cytoplasm)

12341. PAS_chr2-2_0065_Post_translation_PSTA_sec_Ssa1_Ydj1_Snl1_complex
   H2O + ATP + PAS_chr2-2_0065_translocate_1 → H+ + Phosphate + ADP + PAS_chr2-2_0065_translocate_2  (cytoplasm)

12342. PAS_chr2-2_0065_Post_translation_PSTA_sec_SEC61SEC63C_complex
   PAS_chr2-2_0065_translocate_2 → PAS_chr2-2_0065_translocate_3  (cytoplasm)

12343. PAS_chr2-2_0070 folding into c (PAS_chr2-2_0070_folding_c)
   PAS_chr2-2_0070_peptide → PAS_chr2-2_0070_folding  (cytoplasm)

12344. PAS_chr2-2_0070 Misfolding (PAS_chr2-2_0070_misfold_c)
   PAS_chr2-2_0070_folding → PAS_chr2-2_0070_misfolding  (cytoplasm)

12345. PAS_chr2-2_0070 Misfolding (PAS_chr2-2_0070_degradation_misfolding_c)
   PAS_chr2-2_0070_misfolding → PAS_chr2-2_0070_subunit  (cytoplasm)

12346. r_PAS_chr2-2_0070_subunit_degradation
   386 H2O + 386 ATP + PAS_chr2-2_0070_subunit → 386 H+ + 386 Phosphate + 10 L-Glutamine + 14 L-Glutamate + 386 ADP + 9 L-Methionine + 19 L-Serine + 38 L-Alanine + 18 L-Aspartate + 25 Glycine + 8 L-Asparagine + 24 L-Arginine + 4 L-Tryptophan + 8 L-Phenylalanine + 8 L-Lysine + 5 L-Tyrosine + 10 L-Threonine + 10 L-Cysteine + 34 L-Leucine + 8 L-Histidine + 19 L-Valine + 15 L-Proline + 12 L-Isoleucine  (cytoplasm)

12347. PAS_chr2-2_0075 folding into c (PAS_chr2-2_0075_folding_c)
   PAS_chr2-2_0075_peptide → PAS_chr2-2_0075_folding  (cytoplasm)

12348. PAS_chr2-2_0075 Misfolding (PAS_chr2-2_0075_misfold_c)
   PAS_chr2-2_0075_folding → PAS_chr2-2_0075_misfolding  (cytoplasm)

12349. PAS_chr2-2_0075 Misfolding (PAS_chr2-2_0075_degradation_misfolding_c)
   PAS_chr2-2_0075_misfolding → PAS_chr2-2_0075_subunit  (cytoplasm)

12350. r_PAS_chr2-2_0075_subunit_degradation
   925 H2O + 925 ATP + PAS_chr2-2_0075_subunit → 925 H+ + 925 Phosphate + 27 L-Glutamine + 55 L-Glutamate + 925 ADP + 12 L-Methionine + 60 L-Serine + 25 L-Alanine + 42 L-Aspartate + 38 Glycine + 41 L-Asparagine + 24 L-Arginine + 9 L-Tryptophan + 39 L-Phenylalanine + 45 L-Lysine + 30 L-Tyrosine + 36 L-Threonine + 15 L-Cysteine + 66 L-Leucine + 19 L-Histidine + 46 L-Valine + 32 L-Proline + 52 L-Isoleucine  (cytoplasm)

12351. PAS_chr2-2_0076 signal peptide recognition (PAS_chr2-2_0076_co_translation_TC_sec_SRPC_complex)
   PAS_chr2-2_0076_peptide → PAS_chr2-2_0076_translocate_1  (cytoplasm)

12352. PAS_chr2-2_0076 signal peptide recognition (PAS_chr2-2_0076_co_translation_TC_sec_SRC_complex)
   PAS_chr2-2_0076_translocate_1 → PAS_chr2-2_0076_translocate_2  (cytoplasm)

12353. Biding of PAS_chr2-2_0076-SRPC-SRC to the translocator SEC61C SRCPC and SRC dissociation (PAS_chr2-2_0076_co_translation_TC_sec_SEC61C_complex)
   2 H2O + 2 GTP + PAS_chr2-2_0076_translocate_2 → H+ + 2 Phosphate + 2 GDP + PAS_chr2-2_0076_translocate_3  (cytoplasm)

12354. Biding of PAS_chr2-2_0076-SRPC-SRC to the translocator SEC61C alternative SRCPC and SRC dissociation (PAS_chr2-2_0076_co_translation_TC_sec_SSH1C_complex)
   2 H2O + 2 GTP + PAS_chr2-2_0076_translocate_2 → H+ + 2 Phosphate + 2 GDP + PAS_chr2-2_0076_translocate_3  (cytoplasm)

12355. PAS_chr2-2_0076_ERNG_NG_OSTC_complex ER N-glycosylation (PAS_chr2-2_0076_ERNG_NG_sec_OSTC_complex)
   3 (Glc)3(GlcNAc)2(Man)9(PP-Dol)1 + PAS_chr2-2_0076 → 3 Dolichyl phosphate + PAS_chr2-2_0076_G3M9  (endoplasmic reticulum)

12356. PAS_chr2-2_0076_ERNG_FLI_NG_Cwh41p_complex ER Glycan trimming I (PAS_chr2-2_0076_ERNG_FLI_NG_sec_Cwh41p_complex)
   3 H2O + PAS_chr2-2_0076_G3M9 → 3 D-Glucose + PAS_chr2-2_0076_G2M9  (endoplasmic reticulum)

12357. PAS_chr2-2_0076_ERNG_FLII_NG_Rot2p_complex ER Glycan trimming II (PAS_chr2-2_0076_ERNG_FLII_NG_sec_Rot2p_complex)
   3 H2O + PAS_chr2-2_0076_G2M9 → 3 D-Glucose + PAS_chr2-2_0076_G1M9  (endoplasmic reticulum)

12358. PAS_chr2-2_0076_ERNG_FLIII_NG_Rot2p_complex ER Glycan trimming III (PAS_chr2-2_0076_ERNG_FLIII_NG_sec_Rot2p_complex)
   3 H2O + PAS_chr2-2_0076_G1M9 → 3 D-Glucose + PAS_chr2-2_0076_M9  (endoplasmic reticulum)

12359. PAS_chr2-2_0076_ERNG_FLIV_NG_Mns1p_complex ER demanosylation I (PAS_chr2-2_0076_ERNG_FLIV_NG_sec_Mns1p_complex)
   3 H2O + PAS_chr2-2_0076_M9 → 3 D-Mannose + PAS_chr2-2_0076_M8  (endoplasmic reticulum)

12360. PAS_chr2-2_0076_M8_COPII_TransM_ERGL1B_sec_Sec12p_Sar1p_Sec23p_Sec24p_Bet1p_Bos1p_complex Pre budding complex forming for soluble proteins (PAS_chr2-2_0076_COPII_TransM_ERGL1B_sec_Sec12p_Sar1p_Sec23p_Sec24p_Bet1p_Bos1p_complex)
   H2O + GTP + PAS_chr2-2_0076_M8 → Phosphate + H+ + GDP + PAS_chr2-2_0076_M8_COP_coated  (endoplasmic reticulum)

12361. PAS_chr2-2_0076_M8_COPII_TransM_ERGL1B_sec_Sec12p_Sar1p_Shl23p_Lst1p_Bet1p_Bos1p_complex Pre budding complex forming for soluble proteins (PAS_chr2-2_0076_COPII_TransM_ERGL1B_sec_Sec12p_Sar1p_Shl23p_Lst1p_Bet1p_Bos1p_complex)
   H2O + GTP + PAS_chr2-2_0076_M8 → Phosphate + H+ + GDP + PAS_chr2-2_0076_M8_COP_coated  (endoplasmic reticulum)

12362. PAS chr2-2 0076 M9 ERAD misfold sec Kar2p complex (PAS_chr2-2_0076_misfold_ERAD_sec_Kar2p_complex)
   24 ATP + 24 H2O + PAS_chr2-2_0076_M9 → 24 ADP + 24 Phosphate + 24 H+ + PAS_chr2-2_0076_M9_misf  (endoplasmic reticulum)

12363. PAS chr2-2 0076 M9 ERAD2B (PAS_chr2-2_0076_ERAD2B)
   PAS_chr2-2_0076_M9_misf → PAS_chr2-2_0076_M9_misf_G1  (endoplasmic reticulum)

12364. PAS_chr2-2_0076_M9_ER demanosylation_s_ERAD3A_sec_Mns1p_complex (PAS_chr2-2_0076_ERAD3A_sec_Mns1p_complex)
   3 H2O + PAS_chr2-2_0076_M9_misf_G1 → 3 D-Mannose + PAS_chr2-2_0076_M9_misf_G2  (endoplasmic reticulum)

12365. PAS_chr2-2_0076_M9_ERNG_FL_NG_Htm1p_Pdi1P complex ER demanosylation (PAS_chr2-2_0076_ERAD4A_sec_Mnl1p_Pdi1p_complex)
   3 H2O + PAS_chr2-2_0076_M9_misf_G2 → 3 D-Mannose + PAS_chr2-2_0076_M9_misf_G3  (endoplasmic reticulum)

12366. PAS chr2-2 0076 M9 GPImisfoldII (PAS_chr2-2_0076_ERAD5B)
   PAS_chr2-2_0076_M9_misf_G3 → PAS_chr2-2_0076_M9_misf_G4  (endoplasmic reticulum)

12367. PAS chr2-2 0076 M9 sec Ubc6p Ubc7p Hrd1p Hrd3p Der1p complex (PAS_chr2-2_0076_ERADM_sec_Ubc6p_Ubc7p_Hrd1p_Hrd3p_Der1p_complex)
   PAS_chr2-2_0076_M9_misf_G4 → PAS_chr2-2_0076_M9_misf_G5  (endoplasmic reticulum)

12368. PAS chr2-2 0076 M9 ERADM2 sec Ubc6p Ubc7p Doa10p complex (PAS_chr2-2_0076_ERADM2_sec_Ubc6p_Ubc7p_Doa10p_complex)
   PAS_chr2-2_0076_M9_misf_G4 → PAS_chr2-2_0076_M9_misf_G5  (endoplasmic reticulum)

12369. PAS chr2-2 0076 M9 cycle accumulation (PAS_chr2-2_0076_cycle_accumulation)
   PAS_chr2-2_0076_M9_misf → PAS_chr2-2_0076_M9_misf2  (endoplasmic reticulum)

12370. PAS chr2-2 0076 M9 cycle accumulation sec acc kar2p complex (PAS_chr2-2_0076_cycle_accumulation_sec_acc_Kar2p_complex)
   240 ATP + 240 H2O + PAS_chr2-2_0076_M9_misf2 → 240 ADP + 240 Phosphate + 240 H+ + PAS_chr2-2_0076_M9_misfolding_acc  (endoplasmic reticulum)

12371. PAS_chr2-2_0084_Post_translation_PSTA_sec_RAC_complex
   PAS_chr2-2_0084_peptide → PAS_chr2-2_0084_translocate_1  (cytoplasm)

12372. PAS_chr2-2_0084_Post_translation_PSTA_sec_Ssa1_Ydj1_Snl1_complex
   H2O + ATP + PAS_chr2-2_0084_translocate_1 → H+ + Phosphate + ADP + PAS_chr2-2_0084_translocate_2  (cytoplasm)

12373. PAS_chr2-2_0084_Post_translation_PSTA_sec_SEC61SEC63C_complex
   PAS_chr2-2_0084_translocate_2 → PAS_chr2-2_0084_translocate_3  (cytoplasm)

12374. PAS_chr2-2_0084_OG_EROG_Pmt2p_Pmt5p_Pmt1p_Pmt6p_Pmt4p_complex ER O-glycosylation (PAS_chr2-2_0084_OG_EROG_sec_Pmt2p_Pmt5p_Pmt1p_Pmt6p_Pmt4p_complex)
   Dolichyl phosphate D-mannose + PAS_chr2-2_0084 → Dolichyl phosphate + PAS_chr2-2_0084_OG_M1  (endoplasmic reticulum)

12375. PAS_chr2-2_0084_OG_M1_ERNG_NG_OSTC_complex ER N-glycosylation (PAS_chr2-2_0084_ERNG_NG_sec_OSTC_complex)
   3 (Glc)3(GlcNAc)2(Man)9(PP-Dol)1 + PAS_chr2-2_0084_OG_M1 → 3 Dolichyl phosphate + PAS_chr2-2_0084_OG_M1_G3M9  (endoplasmic reticulum)

12376. PAS_chr2-2_0084_OG_M1_ERNG_FLI_NG_Cwh41p_complex ER Glycan trimming I (PAS_chr2-2_0084_ERNG_FLI_NG_sec_Cwh41p_complex)
   3 H2O + PAS_chr2-2_0084_OG_M1_G3M9 → 3 D-Glucose + PAS_chr2-2_0084_OG_M1_G2M9  (endoplasmic reticulum)

12377. PAS_chr2-2_0084_OG_M1_ERNG_FLII_NG_Rot2p_complex ER Glycan trimming II (PAS_chr2-2_0084_ERNG_FLII_NG_sec_Rot2p_complex)
   3 H2O + PAS_chr2-2_0084_OG_M1_G2M9 → 3 D-Glucose + PAS_chr2-2_0084_OG_M1_G1M9  (endoplasmic reticulum)